Organism: Saccharomyces cerevisiae
Category: Metabolic

Summary
The biosynthesis of cardiolipin (CL) begins in the endoplasmic reticulum. Glycerone phosphate interacts with an NADPH resulting in the release of NADP and glycerol 3-phosphate. Glycerol 3-phosphate reacts with glycerol-3-phosphate O-acyltransferase resulting in the release of 1-acyl-sn-glycerol 3-phosphate (lysophosphatidic acid or LysoPA). The resulting compound reacts with an acyl-CoA via lysophosphatidate acyltransferase, resulting in the release of a phosphatidic acid (PA or 1,2-diacyl-sn-glycerol 3-phosphate). Phosphatidic acid is transported to the mitochondrial outer membrane. Once in, it gets transported into the mitochondrial inner membrane. The phosphatidic acid reacts with cytidine triphosphate through a phosphatidate cytidyltransferase resulting in the release of a CDP-diacylglycerol (CDP-DG). The resulting compound reacts with a glycerol 3-phosphate through a CDP-diacylglycerol-glycerol-3-phosphate 3-phosphatidyltransferase resulting in the release of cytidine monophosphate and phosphatidylglycerophosphate (PGP). PGP reacts with phosphatidylglycerophosphatase GEP4 resulting in the release of phosphatidylglycerol (PG). PG reacts with a CDP-DG through a cardiolipin synthase resulting in the release of CL and cytidine monophosphate. Cardiolipin remodelling begins with the removal of an acyl chain to form 1-monolysocardiolipin (1-MLCL) via the lipase Cld1p. This is followed by the enzyme Taz1p transferring an acyl chain from a phospholipid (e.g. phosphatidylcholine) to reform cardiolipin.

Reactions
1. Hydrogen Ion + Glycerone phosphate + NADPH => NADP + Glycerol 3-phosphate
2. (2E)-Hexadecenoyl-CoA + Glycerol 3-phosphate => Coenzyme A + 1-palmitoylglycerol 3-phosphate; catalysed by Glycerol-3-phosphate O-acyltransferase (GPT2, SCT1)
3. Palmityl-CoA + 1-palmitoylglycerol 3-phosphate => Coenzyme A + PA(14:1(9Z)/18:0); catalysed by oleoyl-CoA: lysophosphatidate acyltransferase (LOA1, ALE1, TGL4, SLC1, TGL5)
4. Transport: PA(14:1(9Z)/18:0) [Mitochondrial Outer Membrane] => PA(14:1(9Z)/18:0) [Inner Membrane]; transporter: Ups1/Mdm35p heterodimer (UPS1, MDM35)
5. Transport: PA(14:1(9Z)/18:0) [Endoplasmic Reticulum] => PA(14:1(9Z)/18:0) [Mitochondrial Outer Membrane]; transporter: ERMES COMPLEX (MMM1, MDM12, MDM10, MDM34)
6. Cytidine triphosphate + Hydrogen Ion + PA(14:1(9Z)/18:0) => CDP-DG(14:1(9Z)/18:0) + Pyrophosphate; catalysed by Phosphatidate cytidylyltransferase (CDS1, TAM41); EC 2.7.7.41
7. CDP-DG(14:1(9Z)/18:0) + Glycerol 3-phosphate => Cytidine monophosphate + PGP(14:1(9Z)/18:0) + Hydrogen Ion; catalysed by CDP-diacylglycerol--glycerol-3-phosphate 3-phosphatidyltransferase (PGS1); EC 2.7.8.5
8. PGP(14:1(9Z)/18:0) + Water => PG(14:1(9Z)/18:0) + Phosphate; catalysed by Phosphatidylglycerophosphatase GEP4, mitochondrial (GEP4); EC 3.1.3.27
9. PG(14:1(9Z)/18:0) + CDP-DG(18:1(11Z)/20:1(13Z)) => Cytidine monophosphate + CL(14:1(9Z)/18:0/18:1(11Z)/20:1(13Z)) + Hydrogen Ion; catalysed by Cardiolipin synthase (CMP-forming) (CRD1); EC 2.7.8.41
10. CL(14:1(9Z)/18:0/18:1(11Z)/20:1(13Z)) => CL(14:1(9Z)/18:0/18:1(11Z)/20:1(13Z)) (the change is not specified)
11. CL(14:1(9Z)/18:0/18:1(11Z)/20:1(13Z)) => 1-MLCL(0:0/16:0/16:0/16:0); catalysed by lipase Cldp1 (CENPK1137D_3078)
12. 1-MLCL(0:0/16:0/16:0/16:0) => 2-MLCL(16:0/16:0/16:0/0:0)
13. 2-MLCL(16:0/16:0/16:0/0:0) => 2-MLCL(16:0/16:0/16:0/0:0) (the change is not specified)
14. 2-MLCL(16:0/16:0/16:0/0:0) => CL(14:1(9Z)/18:0/18:1(11Z)/20:1(13Z)); catalysed by transacylase Taz1p (CENPK1137D_1833)

Proteins
Glycerol-3-phosphate O-acyltransferase 2 (GPT2, P36148); Glycerol-3-phosphate O-acyltransferase 1 (SCT1, P32784); acyl-CoA:lyso-phospholipid acyltransferase (ALE1, Q08548); Probable 1-acyl-sn-glycerol-3-phosphate acyltransferase (SLC1, P33333); Lipase 4 (TGL4, P36165); Lysophosphatidic acid:oleoyl-CoA acyltransferase 1 (LOA1, Q06508); Lipase 5 (TGL5, Q12043); CDP-diacylglycerol--glycerol-3-phosphate 3-phosphatidyltransferase (PGS1, P25578); Phosphatidate cytidylyltransferase, mitochondrial (TAM41, P53230); Phosphatidylglycerophosphatase GEP4, mitochondrial (GEP4, P38812); Protein UPS1, mitochondrial (UPS1, Q05776); Mitochondrial distribution and morphology protein 34 (MDM34, P53083); Phosphatidate cytidylyltransferase (CDS1, P38221); Mitochondrial distribution and morphology protein 35 (MDM35, O60200); Maintenance of mitochondrial morphology protein 1 (MMM1, P41800); Mitochondrial distribution and morphology protein 10 (MDM10, P18409); Mitochondrial distribution and morphology protein 12 (MDM12, Q92328); Cardiolipin synthase (CMP-forming) (CRD1, Q07560); lipase Cldp1 (CENPK1137D_3078, N1P9W4); transacylase Taz1p (CENPK1137D_1833, N1NWI7)

Metabolites
(2E)-Hexadecenoyl-CoA; 1-MLCL(0:0/16:0/16:0/16:0); 1-palmitoylglycerol 3-phosphate; 2-MLCL(16:0/16:0/16:0/0:0); CDP-DG(14:1(9Z)/18:0); CDP-DG(18:1(11Z)/20:1(13Z)); CL(14:1(9Z)/18:0/18:1(11Z)/20:1(13Z)); Coenzyme A; Cytidine monophosphate; Cytidine triphosphate; Glycerol 3-phosphate; Glycerone phosphate; Hydrogen Ion; NADP; NADPH; PA(14:1(9Z)/18:0); PG(14:1(9Z)/18:0); PGP(14:1(9Z)/18:0); Palmityl-CoA; Phosphate; Pyrophosphate; Water

Pathway: Cardiolipin Biosynthesis CL(14:1(9Z)/18:0/18:1(11Z)/20:1(13Z)) (SMP0010424, PW011282)